C5-Branched dibasic acid metabolism - Cobetia sp. UIB-001
KEGG pathway cobu00660
Organism: Cobetia sp. UIB-001 (Prokaryotes > Bacteria > other Gammaproteobacteria > Cobetia)
Derived from the reference map by orthology, which does not show that the pathway is active here.
Only part of this genome's gene assignments is listed here.
Class: Metabolism > Carbohydrate metabolism

[Reactions]
  (R)-2-Methylmalate <=> 2-Methylmaleate. (R)-2-Methylmalate <=> 2-Methylmaleate + H2O (R03896, EC 4.2.1.35). Catalysed by 3-isopropylmalate/(R)-2-methylmalate dehydratase small subunit: leuD (HA399_05080).
  2-Methylmaleate <=> D-erythro-3-Methylmalate. 2-Methylmaleate + H2O <=> D-erythro-3-Methylmalate (R03898, EC 4.2.1.35). Catalysed by 3-isopropylmalate/(R)-2-methylmalate dehydratase small subunit: leuD.
  D-erythro-3-Methylmalate <=> 2-Oxobutanoate. 2-Oxobutanoate + CO2 + NADH + H+ <=> D-erythro-3-Methylmalate + NAD+ (R00994, EC 1.1.1.85). Catalysed by 3-isopropylmalate dehydrogenase: leuB (HA399_05085).
  Pyruvate => (S)-2-Acetolactate. (S)-2-Acetolactate + CO2 <=> 2 Pyruvate (R00226, EC 2.2.1.6). Catalysed by acetolactate synthase I/III small subunit: ilvN (HA399_16170).
  Itaconate <=> Itaconyl-CoA. ATP + Itaconate + CoA <=> ADP + Orthophosphate + Itaconyl-CoA (R02404, EC 6.2.1.5). Catalysed by succinyl-CoA synthetase alpha subunit: sucD (HA399_02580); succinyl-CoA synthetase beta subunit: sucC (HA399_02575).
